One subsystem of AGORA2 Prevotella denticola F0289, a genome-scale metabolic model of Prevotella denticola F0289, version 2.01: 13 reactions and 17 genes.
Reactions are grouped by the subsystem they have in other AGORA2 strains.

reaction | equation | compartment | EC | gene rule | PMID
aspartate kinase, irreversible | L-aspartate + ATP -> 4-Phospho-L-aspartate + ADP | cytoplasm | - | 767031.3.1044.peg or 767031.3.2475.peg | -
aspartate-semialdehyde dehydrogenase | L-Aspartate 4-semialdehyde + NADP+ + phosphate <-> 4-Phospho-L-aspartate + H+ + NADPH | cytoplasm | 1.2.1.11 | 767031.3.266_2.peg | -
homoserine dehydrogenase (NADH) | L-homoserine + NAD+ <-> L-Aspartate 4-semialdehyde + H+ + NADH | cytoplasm | 1.1.1.3 | 767031.3.2475_1.peg | -
homoserine dehydrogenase (NADPH) | L-homoserine + NADP+ <-> L-Aspartate 4-semialdehyde + H+ + NADPH | cytoplasm | 1.1.1.3 | 767031.3.2475.peg | -
3-Phospho-D-glycerateNAD+ 2-oxidoreductase | 3-Phospho-D-glycerate + NAD+ <-> 3-phosphonatooxypyruvate(3-) + H+ + NADH | cytoplasm | 1.1.1.95 | 767031.3.1981.peg or 767031.3.2495.peg | -
Phosphoserine Transaminase | 3-phosphonatooxypyruvate(3-) + L-glutamate -> 2-Oxoglutarate + O-Phospho-L-serine | cytoplasm | 2.6.1.52 | 767031.3.2496_2.peg | -
Phosphoserine Phosphatase (L-Serine) | H2O + O-Phospho-L-serine -> phosphate + L-serine | cytoplasm | 3.1.3.3 | 767031.3.836_4.peg | -
Glycine Hydroxymethyltransferase, Reversible | L-serine + 5,6,7,8-Tetrahydrofolate <-> Glycine + H2O + 5,10-Methylenetetrahydrofolate | cytoplasm | 2.1.2.1 | 767031.3.1543.peg | -
glycine-cleavage complex | Glycine + H+ + Lipoylprotein -> S-Aminomethyldihydrolipoylprotein + CO2 | cytoplasm | 1.4.4.2 | g.3366.peg.1363 or g.3366.peg.1478 | -
glycine cleavage complex | S-Aminomethyldihydrolipoylprotein + 5,6,7,8-Tetrahydrofolate -> Dihydrolipolprotein + 5,10-Methylenetetrahydrofolate + Ammonium | cytoplasm | 2.1.2.10 | g.3366.peg.1075 and g.3366.peg.1833 | -
glycine-cleavage complex | Dihydrolipolprotein + NAD+ -> H+ + Lipoylprotein + NADH | cytoplasm | 1.8.1.4 | g.3366.peg.1359 or g.3366.peg.1075 or (g.3366.peg.1075 and g.3366.peg.1478 and g.3366.peg.1363) | -
glycine C-acetyltransferase | Acetyl-CoA + Glycine <-> L-2-amino-3-oxobutanoic acid + CoA | cytoplasm | 2.3.1.29 | 767031.3.1421_5.peg or 767031.3.861_4.peg | -
L-threonine dehydrogenase | NAD+ + L-threonine -> L-2-amino-3-oxobutanoic acid + H+ + NADH | cytoplasm | 1.1.1.103 | 767031.3.862.peg | -

Genes: 767031.3.266_2.peg, 767031.3.1044.peg, 767031.3.2475.peg, g.3366.peg.1363, g.3366.peg.1478, g.3366.peg.1075, g.3366.peg.1833, g.3366.peg.1359, 767031.3.1543.peg, 767031.3.1421_5.peg, 767031.3.861_4.peg, 767031.3.2475_1.peg, 767031.3.1981.peg, 767031.3.2495.peg, 767031.3.2496_2.peg, 767031.3.836_4.peg, 767031.3.862.peg

Subsystem: Glycine, serine, alanine, and threonine metabolism